Vitamin B6 metabolism in Morganella morganii
Subsystem of Morganella_morganii_subsp_morganii_KT (opencobra/cobratoolbox), a genome-scale metabolic model of Morganella morganii. It holds 14 reactions and 13 genes.

reaction | equation | compartment | EC | gene rule | PMID
Erythrose 4-phosphate dehydrogenase | D-Erythrose 4-phosphate + H2O + NAD+ <-> 4-Phospho-D-erythronate + 2 H+ + NADH | cytosol | 1.2.1.72 | 1124991.3.peg.681 | -
Erythronate 4-phosphate (4per) dehydrogenase | 4-Phospho-D-erythronate + NAD+ <-> H+ + NADH + 2-Oxo-3-hydroxy-4-phosphobutanoate | cytosol | 1.1.1.290 | 1124991.3.peg.3174 or 1124991.3.peg.428 | -
O-Phospho-4-hydroxy-L-threonine:2-oxoglutarate aminotransferase | L-glutamate(1-) + 2-Oxo-3-hydroxy-4-phosphobutanoate <-> 2-Oxoglutarate + O-Phospho-4-hydroxy-L-threonine | cytosol | 2.6.1.52 | 1124991.3.peg.2128 | -
4-Hydroxy-L-threonine synthase | H2O + O-Phospho-4-hydroxy-L-threonine -> 4-Hydroxy-L-threonine + phosphate | cytosol | 4.2.3, 4.2.3.1 | g.24411.CDS.2177 | -
Pyridoxine 5-phosphate synthase | 1-deoxy-D-xylulose 5-phosphate + NAD+ + O-Phospho-4-hydroxy-L-threonine -> CO2 + 2 H2O + H+ + NADH + Pyridoxine 5-phosphate + phosphate | cytosol | - | 1124991.3.peg.1972 | -
Pyridoxine 5-Phosphate Oxidase | O2 + Pyridoxine 5-phosphate -> Hydrogen peroxide + Pyridoxal 5-phosphate | cytosol | - | g.24411.CDS.72 | -
pyridoxine 5-phosphate oxidase (anaerboic | NAD+ + Pyridoxine 5-phosphate -> H+ + NADH + Pyridoxal 5-phosphate | cytosol | - | 1124991.3.peg.630 | -
NAD-dependent threonine 4-phosphate dehydrogenase | NAD+ + O-Phospho-4-hydroxy-L-threonine <-> 2-Amino-3-oxo-4-phosphonooxybutyrate + H+ + NADH | cytosol | - | g.24411.CDS.2264 or g.24411.CDS.2264 | -
4-hydroxythreonine-4-phosphate dehydrogenase | 2-Amino-3-oxo-4-phosphonooxybutyrate + H+ -> 3-Amino-2-oxopropyl phosphate + CO2 | cytosol | - | g.24411.CDS.2264 | -
pyridoxine 5-phosphate synthase | 3-Amino-2-oxopropyl phosphate + 1-deoxy-D-xylulose 5-phosphate -> 2 H2O + H+ + Pyridoxine 5-phosphate + phosphate | cytosol | - | g.24411.CDS.1135 | -
Pyridoxamine Kinase | ATP + Pyridoxamine -> ADP + H+ + Pyridoxamine 5-phosphate | cytosol | 2.7.1.35 | g.24411.CDS.359 or g.24411.CDS.2292 | -
Pyridoxamine 5-Phosphate Oxidase | H2O + O2 + Pyridoxamine 5-phosphate -> Hydrogen peroxide + Ammonium + Pyridoxal 5-phosphate | cytosol | - | 1124991.3.peg.630 | -
Pyridoxal Kinase | ATP + Pyridoxal -> ADP + H+ + Pyridoxal 5-phosphate | cytosol | 2.7.1.35 | 1124991.3.peg.632 | -
Pyridoxine Kinase | ATP + Pyridoxine -> ADP + H+ + Pyridoxine 5-phosphate | cytosol | 2.7.1.35 | g.24411.CDS.359 or g.24411.CDS.2292 | -

Genes: g.24411.CDS.2177, g.24411.CDS.2264, 1124991.3.peg.681, 1124991.3.peg.2128, g.24411.CDS.72, 1124991.3.peg.630, 1124991.3.peg.1972, g.24411.CDS.1135, 1124991.3.peg.3174, 1124991.3.peg.428, g.24411.CDS.359, g.24411.CDS.2292, 1124991.3.peg.632